Transport, extracellular in Streptococcus oralis SK304
Subsystem of AGORA2 Streptococcus oralis SK304, a genome-scale metabolic model of Streptococcus oralis SK304, version 2.01. It holds 128 reactions and 107 genes.

1. 1,2 diacylglycerol transport (extracellular to cytoplasm, n-C18:0) (12DGR180ti)
   1,2-Diacyl-sn-glycerol (dioctadecanoyl, n-C18:0) [extracellular space] -> 1,2-Diacyl-sn-glycerol (dioctadecanoyl, n-C18:0) [cytosol]

2. Acetaldehyde Reversible Transport (ACALDt)
   Acetaldehyde [extracellular space] <-> Acetaldehyde [cytosol]

3. N-acetylglucosamine transport via proton symport irreversible (ACGAMt2)
   N-acetyl-D-glucosamine [extracellular space] + H+ [extracellular space] -> N-acetyl-D-glucosamine [cytosol] + H+ [cytosol]

4. N-Acetyl-D-glucosamine transport via PEP:Pyr PTS (ACGApts), EC 2.7.1.69
   N-acetyl-D-glucosamine [extracellular space] + Phosphoenolpyruvate [cytosol] -> N-acetyl-D-glucosamine 6-phosphate(2-) [cytosol] + Pyruvate [cytosol]
   Genes: HMPREF1125_RS09450 and unknown genes

5. acetate transporter (ACtr)
   Acetate [extracellular space] <-> Acetate [cytosol]

6. Adenosylcobalamin transport via ABC system (ADOCBLabc)
   Adenosylcobalamin [extracellular space] + ATP [cytosol] + H2O [cytosol] -> Adenosylcobalamin [cytosol] + ADP [cytosol] + H+ [cytosol] + phosphate [cytosol]
   Genes: 1161421.3.882_56.peg or 1161421.3.883_54.peg or 1161421.3.884_55.peg

7. L-alanyl-L-aspartate transport via ABC system (ALAASPabc)
   L-alanyl-L-aspartate [extracellular space] + ATP [cytosol] + H2O [cytosol] -> ADP [cytosol] + L-alanyl-L-aspartate [cytosol] + H+ [cytosol] + phosphate [cytosol]
   Genes: HMPREF1125_RS12290 or HMPREF1125_RS12280 or HMPREF1125_RS12285 or (HMPREF1125_RS04640 or HMPREF1125_RS12270 or HMPREF1125_RS04735 or HMPREF1125_RS10910 or HMPREF1125_RS04740)

8. L-alanyl-L-glutamine transport via ABC system (ALAGLNabc)
   L-alanyl-L-glutamine [extracellular space] + ATP [cytosol] + H2O [cytosol] -> ADP [cytosol] + L-alanyl-L-glutamine [cytosol] + H+ [cytosol] + phosphate [cytosol]
   Genes: HMPREF1125_RS12290 or HMPREF1125_RS12280 or HMPREF1125_RS12285 or (HMPREF1125_RS04640 or HMPREF1125_RS12270 or HMPREF1125_RS04735 or HMPREF1125_RS10910 or HMPREF1125_RS04740)

9. L-alanyl-L-glutamate transport via ABC system (ALAGLUabc)
   L-alanyl-L-glutamate [extracellular space] + ATP [cytosol] + H2O [cytosol] -> ADP [cytosol] + L-alanyl-L-glutamate [cytosol] + H+ [cytosol] + phosphate [cytosol]
   Genes: HMPREF1125_RS12290 or HMPREF1125_RS12280 or HMPREF1125_RS12285 or (HMPREF1125_RS04740 or HMPREF1125_RS04640 or HMPREF1125_RS10910 or HMPREF1125_RS12270 or HMPREF1125_RS04735)

10. L-alanylglycine transport via ABC system (ALAGLYabc)
   L-alanylglycine [extracellular space] + ATP [cytosol] + H2O [cytosol] -> ADP [cytosol] + L-alanylglycine [cytosol] + H+ [cytosol] + phosphate [cytosol]
   Genes: HMPREF1125_RS12290 or HMPREF1125_RS12280 or HMPREF1125_RS12285 or (HMPREF1125_RS04640 or HMPREF1125_RS04735 or HMPREF1125_RS12270 or HMPREF1125_RS10910 or HMPREF1125_RS04740)

11. L-alanyl-L-histidine transport via ABC system (ALAHISabc)
   L-alanyl-L-histidine [extracellular space] + ATP [cytosol] + H2O [cytosol] -> ADP [cytosol] + L-alanyl-L-histidine [cytosol] + H+ [cytosol] + phosphate [cytosol]
   Genes: HMPREF1125_RS12290 or HMPREF1125_RS12280 or HMPREF1125_RS12285 or (HMPREF1125_RS04640 or HMPREF1125_RS12270 or HMPREF1125_RS04735 or HMPREF1125_RS10910 or HMPREF1125_RS04740)

12. L-alanyl-L-leucine transport via ABC system (ALALEUabc)
   L-alanyl-L-leucine [extracellular space] + ATP [cytosol] + H2O [cytosol] -> ADP [cytosol] + L-alanyl-L-leucine [cytosol] + H+ [cytosol] + phosphate [cytosol]
   Genes: HMPREF1125_RS12290 or HMPREF1125_RS12280 or HMPREF1125_RS12285 or (HMPREF1125_RS10910 or HMPREF1125_RS12270 or HMPREF1125_RS04735 or HMPREF1125_RS04640 or HMPREF1125_RS04740)

13. L-alanyl-L-threonine transport via ABC system (ALATHRabc)
   L-alanyl-L-threonine [extracellular space] + ATP [cytosol] + H2O [cytosol] -> ADP [cytosol] + L-alanyl-L-threonine [cytosol] + H+ [cytosol] + phosphate [cytosol]
   Genes: HMPREF1125_RS12290 or HMPREF1125_RS12280 or HMPREF1125_RS12285 or (HMPREF1125_RS12270 or HMPREF1125_RS10910 or HMPREF1125_RS04735 or HMPREF1125_RS04640 or HMPREF1125_RS04740)

14. arbutin transport via PEP:Pyr PTS (ARBTpts)
   Arbutin [extracellular space] + Phosphoenolpyruvate [cytosol] -> Arbutin 6-phosphate [cytosol] + Pyruvate [cytosol]
   Genes: unknown genes and HMPREF1125_RS09450

15. L-arabinose transport via ABC system (ARBabc), EC 3.6.3.17
   L-arabinose [extracellular space] + ATP [cytosol] + H2O [cytosol] -> ADP [cytosol] + L-arabinose [cytosol] + H+ [cytosol] + phosphate [cytosol]
   Genes: (HMPREF1125_RS03190 and (HMPREF1125_RS03195 or HMPREF1125_RS06510) and HMPREF1125_RS03200) or HMPREF1125_RS04085

16. L-arginine transport via ABC system (ARGabc), EC 3.6.3.21
   L-arginine [extracellular space] + ATP [cytosol] + H2O [cytosol] -> ADP [cytosol] + L-arginine [cytosol] + H+ [cytosol] + phosphate [cytosol]
   Genes: 1161421.3.161_30.peg

17. Biotin transport via ABC system (BTNabc)
   ATP [cytosol] + Biotin [extracellular space] + H2O [cytosol] -> ADP [cytosol] + Biotin [cytosol] + H+ [cytosol] + phosphate [cytosol]
   Genes: 1161421.3.1156_16.peg

18. Calcium transport via proton antiport, irreversible (CAt4i)
   calcium(2+) [extracellular space] + H+ [cytosol] -> calcium(2+) [cytosol] + H+ [extracellular space]

19. Cob(1)alamin transport via ABC system (CBL1abc), EC 3.6.3.33
   ATP [cytosol] + Cob(I)alamin [extracellular space] + H2O [cytosol] -> ADP [cytosol] + Cob(I)alamin [cytosol] + H+ [cytosol] + phosphate [cytosol]
   Genes: HMPREF1125_RS06925 and unknown gene and HMPREF1125_RS06930 and HMPREF1125_RS06920

20. Cob(II)alamin transport via ABC system (CBL2abc)
   ATP [cytosol] + Cob(II)alamin [extracellular space] + H2O [cytosol] -> ADP [cytosol] + Cob(II)alamin [cytosol] + H+ [cytosol] + phosphate [cytosol]
   Genes: HMPREF1125_RS06925 and HMPREF1125_RS06920 and HMPREF1125_RS06930

21. cadmium transport out via ABC system (CD2abc1), EC 3.6.3.3, 3.6.3.46
   ATP [cytosol] + Cadmium [cytosol] + H2O [cytosol] -> ADP [cytosol] + Cadmium [extracellular space] + H+ [cytosol] + phosphate [cytosol]
   Genes: HMPREF1125_RS05285 or HMPREF1125_RS03540

22. cadmium transport out via antiport, reversible (CD2t6r)
   Cadmium [cytosol] + H+ [extracellular space] + potassium [extracellular space] <-> Cadmium [extracellular space] + H+ [cytosol] + potassium [cytosol]
   Genes: HMPREF1125_RS03120

23. potassium transport via uniport reversible (facilitated diffusion) (Kt1r)
   potassium [extracellular space] <-> potassium [cytosol]

24. potassium proton antiporter irreversible (Kt3)
   H+ [extracellular space] + potassium [cytosol] -> H+ [cytosol] + potassium [extracellular space]
   Genes: (HMPREF1125_RS12295 or HMPREF1125_RS05695) or (HMPREF1125_RS12300 or HMPREF1125_RS05700)

25. Zinc transport out via antiport (ZN2t4)
   H+ [extracellular space] + potassium [extracellular space] + Zinc [cytosol] <-> H+ [cytosol] + potassium [cytosol] + Zinc [extracellular space]
   Genes: HMPREF1125_RS03120

26. zinc transport via ABC system (ZNabc), EC 3.6.3.5
   ATP [cytosol] + H2O [cytosol] + Zinc [extracellular space] -> ADP [cytosol] + H+ [cytosol] + phosphate [cytosol] + Zinc [cytosol]
   Genes: HMPREF1125_RS11060 and unknown gene and (HMPREF1125_RS11065 or HMPREF1125_RS11805)

27. L-cysteinylglycine transport via ABC system (CGLYabc)
   ATP [cytosol] + L-cysteinylglycine [extracellular space] + H2O [cytosol] -> ADP [cytosol] + L-cysteinylglycine [cytosol] + H+ [cytosol] + phosphate [cytosol]
   Genes: HMPREF1125_RS12290 or HMPREF1125_RS12280 or HMPREF1125_RS12285 or (HMPREF1125_RS04740 or HMPREF1125_RS04735 or HMPREF1125_RS12270 or HMPREF1125_RS10910 or HMPREF1125_RS04640)

28. CO2 Transporter via Diffusion (CO2t)
   CO2 [extracellular space] <-> CO2 [cytosol]

29. cobalt transport in/out via permease (no H+) (COBALTt5)
   Co2+ [cytosol] <-> Co2+ [extracellular space]
   Genes: HMPREF1125_RS11505 or HMPREF1125_RS04330

30. L-cysteine transport via ABC system (CYSabc), EC 3.6.3.21
   ATP [cytosol] + L-cysteine [extracellular space] + H2O [cytosol] -> ADP [cytosol] + L-cysteine [cytosol] + H+ [cytosol] + phosphate [cytosol]
   Genes: 1161421.3.840_19.peg or 1161421.3.949_20.peg

31. M-diaminopimelic acid ABC transport (DAPabc)
   meso-2,6-Diaminoheptanedioate [extracellular space] + ATP [cytosol] + H2O [cytosol] -> meso-2,6-Diaminoheptanedioate [cytosol] + ADP [cytosol] + H+ [cytosol] + phosphate [cytosol]

32. Gemcitabine (2,2-difluorodeoxycytidine) Purine nucleoside ABC transporter (DFDCYTDabc)
   ATP [cytosol] + Gemcitabine [extracellular space] + H2O [cytosol] -> ADP [cytosol] + Gemcitabine [cytosol] + H+ [cytosol] + phosphate [cytosol]

33. 2,2-Difluorodeoxyuridine export (DFDURIte)
   2,2-Difluorodeoxyuridine [cytosol] -> 2,2-Difluorodeoxyuridine [extracellular space]

34. ethanol reversible transport via proton symport (ETOHt2r)
   Ethanol [extracellular space] + H+ [extracellular space] <-> Ethanol [cytosol] + H+ [cytosol]

35. iron (III) transport via ABC system (FE3abc), EC 3.6.3.30
   ATP [cytosol] + Fe3+ [extracellular space] + H2O [cytosol] -> ADP [cytosol] + Fe3+ [cytosol] + H+ [cytosol] + phosphate [cytosol]

36. formate transport via diffusion (FORt)
   Formate [extracellular space] <-> Formate [cytosol]

37. D-fructose transport via PEP:Pyr PTS (FRUpts)
   D-Fructose [extracellular space] + Phosphoenolpyruvate [cytosol] -> D-Fructose 1-phosphate [cytosol] + Pyruvate [cytosol]
   Genes: HMPREF1125_RS07315 and unknown gene and HMPREF1125_RS07315 and HMPREF1125_RS07315 and HMPREF1125_RS09450

38. Galactitol transport via PEP:Pyr PTS (GALTpts)
   galactitol [extracellular space] + Phosphoenolpyruvate [cytosol] -> Galactitol 1-phosphate [cytosol] + Pyruvate [cytosol]
   Genes: unknown gene and HMPREF1125_RS09450 and unknown genes

39. D-galactose transport via ABC system (GALabc), EC 3.6.3.17
   ATP [cytosol] + D-Galactose [extracellular space] + H2O [cytosol] -> ADP [cytosol] + D-Galactose [cytosol] + H+ [cytosol] + phosphate [cytosol]

40. D-glucosamine transport via PEP:Pyr PTS (GAMpts)
   D-Glucosamine [extracellular space] + Phosphoenolpyruvate [cytosol] -> D-Glucosamine 6-phosphate [cytosol] + Pyruvate [cytosol]
   Genes: HMPREF1125_RS09450 and unknown gene

41. D-glucose transport via ABC system (GLCabc), EC 3.6.3.17
   ATP [cytosol] + D-glucose [extracellular space] + H2O [cytosol] -> ADP [cytosol] + D-glucose [cytosol] + H+ [cytosol] + phosphate [cytosol]
   Genes: (HMPREF1125_RS03200 and (HMPREF1125_RS06510 or HMPREF1125_RS03195) and HMPREF1125_RS03190) or HMPREF1125_RS04085

42. D-glucose transport via PEP:Pyr PTS (GLCpts)
   D-glucose [extracellular space] + Phosphoenolpyruvate [cytosol] -> D-Glucose 6-phosphate [cytosol] + Pyruvate [cytosol]
   Genes: unknown genes and HMPREF1125_RS09450 and unknown gene) or (HMPREF1125_RS03405 and HMPREF1125_RS03405)

43. L-glutamine transport via ABC system (GLNabc), EC 3.6.3.21
   ATP [cytosol] + L-glutamine [extracellular space] + H2O [cytosol] -> ADP [cytosol] + L-glutamine [cytosol] + H+ [cytosol] + phosphate [cytosol]
   Genes: HMPREF1125_RS08750 and (HMPREF1125_RS08745 or HMPREF1125_RS03360) and HMPREF1125_RS08750

44. Glycyl-L-asparagine transport via ABC system (GLYASNabc)
   ATP [cytosol] + Glycyl-L-asparagine [extracellular space] + H2O [cytosol] -> ADP [cytosol] + Glycyl-L-asparagine [cytosol] + H+ [cytosol] + phosphate [cytosol]
   Genes: HMPREF1125_RS12290 or HMPREF1125_RS12280 or HMPREF1125_RS12285 or (HMPREF1125_RS04740 or HMPREF1125_RS04640 or HMPREF1125_RS12270 or HMPREF1125_RS04735 or HMPREF1125_RS10910)

45. Glycyl-L-aspartate transport via ABC system (GLYASPabc)
   ATP [cytosol] + Glycyl-L-aspartate [extracellular space] + H2O [cytosol] -> ADP [cytosol] + Glycyl-L-aspartate [cytosol] + H+ [cytosol] + phosphate [cytosol]
   Genes: HMPREF1125_RS12290 or HMPREF1125_RS12280 or HMPREF1125_RS12285 or (HMPREF1125_RS04740 or HMPREF1125_RS04735 or HMPREF1125_RS12270 or HMPREF1125_RS10910 or HMPREF1125_RS04640)

46. Glycine betaine transport via ABC system (GLYBabc)
   ATP [cytosol] + glycine betaine [extracellular space] + H2O [cytosol] -> ADP [cytosol] + glycine betaine [cytosol] + H+ [cytosol] + phosphate [cytosol]
   Genes: HMPREF1125_RS03170 or HMPREF1125_RS03165

47. Gly-Cys ABC transporter (GLYCYSabc)
   ATP [cytosol] + Gly-Cys [extracellular space] + H2O [cytosol] -> ADP [cytosol] + Gly-Cys [cytosol] + H+ [cytosol] + phosphate [cytosol]
   Genes: HMPREF1125_RS12290 or HMPREF1125_RS12280 or HMPREF1125_RS12285 or (HMPREF1125_RS04740 or HMPREF1125_RS04640 or HMPREF1125_RS10910 or HMPREF1125_RS12270 or HMPREF1125_RS04735)

48. Glycyl-L-glutamine transport via ABC system (GLYGLNabc)
   ATP [cytosol] + Glycyl-L-glutamine [extracellular space] + H2O [cytosol] -> ADP [cytosol] + Glycyl-L-glutamine [cytosol] + H+ [cytosol] + phosphate [cytosol]
   Genes: HMPREF1125_RS12290 or HMPREF1125_RS12280 or HMPREF1125_RS12285 or (HMPREF1125_RS04640 or HMPREF1125_RS04735 or HMPREF1125_RS12270 or HMPREF1125_RS10910 or HMPREF1125_RS04740)

49. Glycyl-L-glutamate transport via ABC system (GLYGLUabc)
   ATP [cytosol] + Glycyl-L-glutamate [extracellular space] + H2O [cytosol] -> ADP [cytosol] + Glycyl-L-glutamate [cytosol] + H+ [cytosol] + phosphate [cytosol]
   Genes: HMPREF1125_RS12290 or HMPREF1125_RS12280 or HMPREF1125_RS12285 or (HMPREF1125_RS04740 or HMPREF1125_RS04640 or HMPREF1125_RS04735 or HMPREF1125_RS12270 or HMPREF1125_RS10910)

50. Transport of Glycylleucine by the Apical Pept1 Amino Acid Transporters (GLYLEUPEPT1tc)
   Glycylleucine [extracellular space] + H+ [extracellular space] -> Glycylleucine [cytosol] + H+ [cytosol]
   Genes: HMPREF1125_RS12290 or HMPREF1125_RS12280 or HMPREF1125_RS12285 or (HMPREF1125_RS04740 or HMPREF1125_RS04640 or HMPREF1125_RS12270 or HMPREF1125_RS04735 or HMPREF1125_RS10910)

51. Glycyl-L-methionine transport via ABC system (GLYMETabc)
   ATP [cytosol] + Glycyl-L-methionine [extracellular space] + H2O [cytosol] -> ADP [cytosol] + Glycyl-L-methionine [cytosol] + H+ [cytosol] + phosphate [cytosol]
   Genes: HMPREF1125_RS12290 or HMPREF1125_RS12280 or HMPREF1125_RS12285 or (HMPREF1125_RS04740 or HMPREF1125_RS04640 or HMPREF1125_RS10910 or HMPREF1125_RS12270 or HMPREF1125_RS04735)

52. Glycyl-L-phenylalanine transport via ABC system (GLYPHEabc)
   ATP [cytosol] + Glycylphenylalanine [extracellular space] + H2O [cytosol] -> ADP [cytosol] + Glycylphenylalanine [cytosol] + H+ [cytosol] + phosphate [cytosol]
   Genes: HMPREF1125_RS12290 or HMPREF1125_RS12280 or HMPREF1125_RS12285 or (HMPREF1125_RS04740 or HMPREF1125_RS10910 or HMPREF1125_RS12270 or HMPREF1125_RS04735 or HMPREF1125_RS04640)

53. Glycyl-L-proline transport via ABC system (GLYPROabc)
   ATP [cytosol] + Glycylproline [extracellular space] + H2O [cytosol] -> ADP [cytosol] + Glycylproline [cytosol] + H+ [cytosol] + phosphate [cytosol]
   Genes: HMPREF1125_RS12290 or HMPREF1125_RS12280 or HMPREF1125_RS12285 or (HMPREF1125_RS04740 or HMPREF1125_RS12270 or HMPREF1125_RS10910 or HMPREF1125_RS04735 or HMPREF1125_RS04640)

54. Glycyl-L-tyrosine transport via ABC system (GLYTYRabc)
   ATP [cytosol] + Glycyl-L-tyrosine [extracellular space] + H2O [cytosol] -> ADP [cytosol] + Glycyl-L-tyrosine [cytosol] + H+ [cytosol] + phosphate [cytosol]
   Genes: HMPREF1125_RS12290 or HMPREF1125_RS12280 or HMPREF1125_RS12285 or (HMPREF1125_RS12270 or HMPREF1125_RS04735 or HMPREF1125_RS10910 or HMPREF1125_RS04640 or HMPREF1125_RS04740)

55. H2O Transport via Diffusion (H2Ot)
   H2O [extracellular space] <-> H2O [cytosol]

56. Heme transport via ABC system (HEMEti), EC 3.6.3.41
   ATP [cytosol] + H2O [cytosol] + Protoheme [extracellular space] -> ADP [cytosol] + H+ [cytosol] + Protoheme [cytosol] + phosphate [cytosol]

57. Mercury (Hg+2) ABC transporter (HG2abc)
   ATP [cytosol] + H2O [cytosol] + Hg2+ [cytosol] -> ADP [cytosol] + H+ [cytosol] + Hg2+ [extracellular space] + phosphate [cytosol]
   Genes: HMPREF1125_RS03540 or HMPREF1125_RS05285

58. Transport of L-Histidine by Y+ Transporter (HISCAT1)
   L-histidine [cytosol] <-> L-histidine [extracellular space]
   Genes: 1161421.3.1673_16.peg

59. Hydroxymethylpyrimidine transport via ABC (HMPyrABC)
   4-Amino-5-hydroxymethyl-2-methylpyrimidine [extracellular space] + ATP [cytosol] + H2O [cytosol] -> 4-Amino-5-hydroxymethyl-2-methylpyrimidine [cytosol] + ADP [cytosol] + H+ [cytosol] + phosphate [cytosol]
   Genes: 1161421.3.206_28.peg or 1161421.3.207_29.peg or 1161421.3.208_26.peg

60. L-isoleucine transport via ABC system (ILEabc)
   ATP [cytosol] + H2O [cytosol] + L-isoleucine [extracellular space] -> ADP [cytosol] + H+ [cytosol] + L-isoleucine [cytosol] + phosphate [cytosol]
   Genes: 1161421.3.178.peg or 1161421.3.179_25.peg or 1161421.3.180_26.peg or 1161421.3.181_23.peg or 1161421.3.182_22.peg

61. L-isoleucine reversible transport via proton symport (ILEt2r)
   H+ [extracellular space] + L-isoleucine [extracellular space] <-> H+ [cytosol] + L-isoleucine [cytosol]
   Genes: HMPREF1125_RS03885

62. Transport of L-Isoleucine  via Sodium Symport (ILEt4)
   L-isoleucine [extracellular space] + Sodium [extracellular space] -> L-isoleucine [cytosol] + Sodium [cytosol]
   Genes: 1161421.3.264_27.peg

63. Lactose transport via PEP:Pyr PTS (LACpts), EC 2.8.3.1
   Lactose [extracellular space] + Phosphoenolpyruvate [cytosol] -> Lactose 6-phosphate [cytosol] + Pyruvate [cytosol]
   Genes: HMPREF1125_RS09490 or HMPREF1125_RS09495 or HMPREF1125_RS09490

64. L-leucine transport via ABC system (LEUabc)
   ATP [cytosol] + H2O [cytosol] + L-leucine [extracellular space] -> ADP [cytosol] + H+ [cytosol] + L-leucine [cytosol] + phosphate [cytosol]
   Genes: 1161421.3.178.peg or 1161421.3.179_25.peg or 1161421.3.180_26.peg or 1161421.3.181_23.peg or 1161421.3.182_22.peg

65. L-leucine reversible transport via proton symport (LEUt2r)
   H+ [extracellular space] + L-leucine [extracellular space] <-> H+ [cytosol] + L-leucine [cytosol]
   Genes: HMPREF1125_RS03885

66. Transport of L-Leucine via Sodium Symport (LEUt4)
   L-leucine [extracellular space] + Sodium [extracellular space] -> L-leucine [cytosol] + Sodium [cytosol]
   Genes: 1161421.3.264_27.peg

67. L-Lactate Reversible Transport via Proton Symport (L_LACt2r)
   H+ [extracellular space] + L-lactate [extracellular space] <-> H+ [cytosol] + L-lactate [cytosol]

68. maltohexaose transport via ABC system (MALTHXabc)
   ATP [cytosol] + H2O [cytosol] + Maltohexaose [extracellular space] -> ADP [cytosol] + H+ [cytosol] + Maltohexaose [cytosol] + phosphate [cytosol]
   Genes: HMPREF1125_RS05320 or HMPREF1125_RS05325 or HMPREF1125_RS05315

69. Maltotriose transport via ABC system (MALTTRabc), EC 3.6.3
   ATP [cytosol] + H2O [cytosol] + maltotriose [extracellular space] -> ADP [cytosol] + H+ [cytosol] + maltotriose [cytosol] + phosphate [cytosol]
   Genes: HMPREF1125_RS05315 and HMPREF1125_RS05325 and unknown gene and HMPREF1125_RS05320

70. maltose transport via ABC system (MALTabc), EC 3.6.3.19
   ATP [cytosol] + H2O [cytosol] + Maltose [extracellular space] -> ADP [cytosol] + H+ [cytosol] + Maltose [cytosol] + phosphate [cytosol]
   Genes: ((HMPREF1125_RS06510 or HMPREF1125_RS03195) and HMPREF1125_RS03200 and HMPREF1125_RS03190) or HMPREF1125_RS04085 or (HMPREF1125_RS05320 and HMPREF1125_RS05315 and HMPREF1125_RS05325)

71. maltose transport via PEP:Pyr PTS (MALTpts)
   Maltose [extracellular space] + Phosphoenolpyruvate [cytosol] -> Maltose 6-phosphate [cytosol] + Pyruvate [cytosol]
   Genes: HMPREF1125_RS03405 and HMPREF1125_RS09450 and HMPREF1125_RS03405 and unknown gene

72. mannotriose transport via ABC transporter (MANTRabc)
   ATP [cytosol] + H2O [cytosol] + mannotriose (beta-1,4) [extracellular space] -> ADP [cytosol] + H+ [cytosol] + mannotriose (beta-1,4) [cytosol] + phosphate [cytosol]

73. mannose transport via ABC transporter (MANabc)
   ATP [cytosol] + H2O [cytosol] + D-Mannose [extracellular space] -> ADP [cytosol] + H+ [cytosol] + D-Mannose [cytosol] + phosphate [cytosol]

74. D-mannose transport via PEP:Pyr PTS (MANpts)
   D-Mannose [extracellular space] + Phosphoenolpyruvate [cytosol] -> D-Mannose 6-phosphate [cytosol] + Pyruvate [cytosol]
   Genes: HMPREF1125_RS12045 or (HMPREF1125_RS12055 and unknown gene and HMPREF1125_RS12055 and HMPREF1125_RS12050 and HMPREF1125_RS09450)

75. L-methionyl-L-alanine transport via ABC system (METALAabc)
   ATP [cytosol] + H2O [cytosol] + L-methionyl-L-alanine [extracellular space] -> ADP [cytosol] + H+ [cytosol] + L-methionyl-L-alanine [cytosol] + phosphate [cytosol]
   Genes: HMPREF1125_RS12290 or HMPREF1125_RS12280 or HMPREF1125_RS12285 or (HMPREF1125_RS04740 or HMPREF1125_RS04640 or HMPREF1125_RS12270 or HMPREF1125_RS04735 or HMPREF1125_RS10910)

76. D-methionine transport via ABC system (METDabc)
   ATP [cytosol] + H2O [cytosol] + D-Methionine [extracellular space] -> ADP [cytosol] + H+ [cytosol] + D-Methionine [cytosol] + phosphate [cytosol]
   Genes: unknown gene and HMPREF1125_RS06715 and HMPREF1125_RS06730

77. L-methionine S-oxide transport via ABC system (METSOX1abc)
   ATP [cytosol] + H2O [cytosol] + L-Methionine Sulfoxide [extracellular space] -> ADP [cytosol] + H+ [cytosol] + L-Methionine Sulfoxide [cytosol] + phosphate [cytosol]
   Genes: unknown gene and HMPREF1125_RS06715 and HMPREF1125_RS06730

78. L-methionine R-oxide transport via ABC system (METSOX2abc)
   ATP [cytosol] + H2O [cytosol] + L-methionine-R-sulfoxide [extracellular space] -> ADP [cytosol] + H+ [cytosol] + L-methionine-R-sulfoxide [cytosol] + phosphate [cytosol]
   Genes: HMPREF1125_RS06715 and unknown gene and HMPREF1125_RS06730

79. L-methionine transport via ABC system (METabc)
   ATP [cytosol] + H2O [cytosol] + L-methionine [extracellular space] -> ADP [cytosol] + H+ [cytosol] + L-methionine [cytosol] + phosphate [cytosol]
   Genes: 1161421.3.1244_23.peg or 1161421.3.629_23.peg or 1161421.3.841_25.peg or 1161421.3.843_23.peg or 1161421.3.844_24.peg

80. Menaquinone secretion (menaquinone 7) (MK7te)
   Menaquinone 7 [extracellular space] -> Menaquinone 7 [cytosol]

81. mannitol transport via PEP:Pyr PTS (MNLpts)
   D-Mannitol [extracellular space] + Phosphoenolpyruvate [cytosol] -> D-Mannitol 1-phosphate [cytosol] + Pyruvate [cytosol]
   Genes: unknown genes and HMPREF1125_RS09450

82. manganese transport via ABC system (MNabc), EC 3.6.3.35
   ATP [cytosol] + H2O [cytosol] + Mn2+ [extracellular space] -> ADP [cytosol] + H+ [cytosol] + Mn2+ [cytosol] + phosphate [cytosol]
   Genes: HMPREF1125_RS04045 and unknown gene and HMPREF1125_RS04055 and HMPREF1125_RS04050

83. manganese transport in via proton symport (MNt2)
   H+ [extracellular space] + Mn2+ [extracellular space] -> H+ [cytosol] + Mn2+ [cytosol]
   Genes: HMPREF1125_RS07450

84. Nicotinic acid transport in via ABC transporter (NACabc)
   ATP [cytosol] + H2O [cytosol] + Nicotinate [extracellular space] -> ADP [cytosol] + H+ [cytosol] + Nicotinate [cytosol] + phosphate [cytosol]
   Genes: 1161421.3.1262.peg

85. Sodium Proton Antiporter (H:Na Is 1:1) (NAt3_1)
   H+ [extracellular space] + Sodium [cytosol] <-> H+ [cytosol] + Sodium [extracellular space]
   Genes: HMPREF1125_RS07570 or (unknown gene and HMPREF1125_RS07570)

86. Transport of Ammonium ion (NH4tb), EC 3.2.1.18
   Ammonium [extracellular space] <-> Ammonium [cytosol]

87. NMN permease (NMNP)
   NMN [extracellular space] -> NMN [cytosol]
   Genes: 1161421.3.117_8.peg or 1161421.3.1726_8.peg

88. O2 transport in via diffusion (O2t5i)
   O2 [extracellular space] -> O2 [cytosol]

89. Lead (Pb+2) ABC transporter (PBt)
   ATP [cytosol] + H2O [cytosol] + Lead [cytosol] -> ADP [cytosol] + H+ [cytosol] + Lead [extracellular space] + phosphate [cytosol]
   Genes: HMPREF1125_RS03540 or HMPREF1125_RS05285

90. phosphate transport via ABC system (PIabc), EC 3.6.3.27
   ATP [cytosol] + H2O [cytosol] + phosphate [extracellular space] -> ADP [cytosol] + H+ [cytosol] + 2 phosphate [cytosol]
   Genes: HMPREF1125_RS07670 and (HMPREF1125_RS07680 or HMPREF1125_RS11940 or HMPREF1125_RS07675) and HMPREF1125_RS07665 and HMPREF1125_RS07660

91. PIt7ir
   3 Sodium [extracellular space] + phosphate [extracellular space] -> 3 Sodium [cytosol] + phosphate [cytosol]
   Genes: WP_000026626.1 or HMPREF1125_RS06335

92. Pantothenate transport via ECF transporter (PNTOabc)
   ATP [cytosol] + H2O [cytosol] + (R)-Pantothenate [extracellular space] -> ADP [cytosol] + H+ [cytosol] + phosphate [cytosol] + (R)-Pantothenate [cytosol]
   Genes: 1161421.3.1263.peg

93. Pantothenate reversible transport via proton symport (PNTOt2)
   H+ [extracellular space] + (R)-Pantothenate [extracellular space] <-> H+ [cytosol] + (R)-Pantothenate [cytosol]

94. L-proline transport via ABC system (PROabc)
   ATP [cytosol] + H2O [cytosol] + L-proline [extracellular space] -> ADP [cytosol] + H+ [cytosol] + phosphate [cytosol] + L-proline [cytosol]
   Genes: HMPREF1125_RS03170 or HMPREF1125_RS03165

95. Putrescine-ABC transport (PTRCabc), EC 3.6.3.31
   ATP [cytosol] + H2O [cytosol] + Putrescine [extracellular space] -> ADP [cytosol] + H+ [cytosol] + phosphate [cytosol] + Putrescine [cytosol]
   Genes: HMPREF1125_RS07725 and HMPREF1125_RS07715 and HMPREF1125_RS07720 and unknown genes and HMPREF1125_RS07730 and unknown gene

96. Pyridoxine transport via ECF transporter (PYDXNabc)
   ATP [cytosol] + H2O [cytosol] + Pyridoxine [extracellular space] -> ADP [cytosol] + H+ [cytosol] + phosphate [cytosol] + Pyridoxine [cytosol]
   Genes: 1161421.3.245_18.peg

97. Ubiquinone-8 uptake via ABC transporter (Q8abc)
   ATP [cytosol] + H2O [cytosol] + Ubiquinone-8 [extracellular space] -> ADP [cytosol] + H+ [cytosol] + phosphate [cytosol] + Ubiquinone-8 [cytosol]

98. riboflavin transport in via proton symport reversible (RIBFLVt2r)
   H+ [extracellular space] + Riboflavin [extracellular space] <-> H+ [cytosol] + Riboflavin [cytosol]
   Genes: HMPREF1125_RS12310

99. Riboflavin Transport (ATP Dependent) (RIBFLVt3)
   ATP [cytosol] + H2O [cytosol] + Riboflavin [extracellular space] -> ADP [cytosol] + H+ [cytosol] + phosphate [cytosol] + Riboflavin [cytosol]
   Genes: 1161421.3.1958.peg

100. salicin transport via PEP:Pyr PTS (SALCpts)
   Phosphoenolpyruvate [cytosol] + Salicin [extracellular space] -> Pyruvate [cytosol] + Salicin 6-phosphate [cytosol]
   Genes: unknown genes and HMPREF1125_RS09450 and unknown genes

101. D sorbitol transport via PEPPyr PTS (SBTpts)
   Phosphoenolpyruvate [cytosol] + D-glucitol [extracellular space] -> Pyruvate [cytosol] + D-Sorbitol 6-phosphate [cytosol]
   Genes: unknown genes and HMPREF1125_RS09450

102. L-serine reversible transport via proton symport (SERt2r)
   H+ [extracellular space] + L-serine [extracellular space] <-> H+ [cytosol] + L-serine [cytosol]

103. Siroheme transport via ABC system (SHEMEabc)
   ATP [cytosol] + H2O [cytosol] + Siroheme [extracellular space] -> ADP [cytosol] + H+ [cytosol] + phosphate [cytosol] + Siroheme [cytosol]

104. sulfate transport in via proton symport (SO4t2)
   H+ [extracellular space] + sulfate [extracellular space] <-> H+ [cytosol] + sulfate [cytosol]

105. spermidine transport via ABC system (SPMDabc), EC 3.6.3.31
   ATP [cytosol] + H2O [cytosol] + Spermidine [extracellular space] -> ADP [cytosol] + H+ [cytosol] + phosphate [cytosol] + Spermidine [cytosol]
   Genes: HMPREF1125_RS07725 and HMPREF1125_RS07715 and HMPREF1125_RS07720 and unknown gene and HMPREF1125_RS07730 and unknown genes

106. stachyose transport via ABC system (import) (STYSabc)
   ATP [cytosol] + H2O [cytosol] + Stachyose [extracellular space] -> ADP [cytosol] + H+ [cytosol] + phosphate [cytosol] + Stachyose [cytosol]

107. succinate transport via proton symport (SUCCt2r)
   H+ [extracellular space] + Succinate [extracellular space] <-> H+ [cytosol] + Succinate [cytosol]

108. sucrose transport via PEP:Pyr PTS (SUCpts), EC 2.7.1.69
   Phosphoenolpyruvate [cytosol] + Sucrose [extracellular space] -> Pyruvate [cytosol] + Sucrose 6-phosphate [cytosol]
   Genes: HMPREF1125_RS04210 and HMPREF1125_RS09450 and HMPREF1125_RS04210 and unknown gene

109. thiamine transport via ABC system (THMabc)
   ATP [cytosol] + H2O [cytosol] + Thiamin [extracellular space] -> ADP [cytosol] + H+ [cytosol] + phosphate [cytosol] + Thiamin [cytosol]
   Genes: 1161421.3.1737_42.peg or 1161421.3.1738_43.peg or 1161421.3.1739_44.peg or 1161421.3.446_25.peg

110. trehalose transport via PEP:Pyr PTS (TREpts), EC 2.7.1.69
   Phosphoenolpyruvate [cytosol] + Trehalose [extracellular space] -> Pyruvate [cytosol] + alpha,alpha-Trehalose 6-phosphate [cytosol]
   Genes: unknown gene and HMPREF1125_RS09450 and unknown genes

111. uracil transport in via proton symport (URAt2)
   H+ [extracellular space] + uracil [extracellular space] -> H+ [cytosol] + uracil [cytosol]
   Genes: HMPREF1125_RS07380

112. L-valine transport via ABC system (VALabc)
   ATP [cytosol] + H2O [cytosol] + L-valine [extracellular space] -> ADP [cytosol] + H+ [cytosol] + phosphate [cytosol] + L-valine [cytosol]
   Genes: 1161421.3.178.peg or 1161421.3.179_25.peg or 1161421.3.180_26.peg or 1161421.3.181_23.peg or 1161421.3.182_22.peg

113. L-valine reversible transport via proton symport (VALt2r)
   H+ [extracellular space] + L-valine [extracellular space] <-> H+ [cytosol] + L-valine [cytosol]
   Genes: HMPREF1125_RS03885

114. L-Valine Transport in via Sodium Symport (VALt4)
   Sodium [extracellular space] + L-valine [extracellular space] -> Sodium [cytosol] + L-valine [cytosol]
   Genes: 1161421.3.264_27.peg

115. xanthine transport in via proton symport (XANt2)
   H+ [extracellular space] + Xanthine [extracellular space] -> H+ [cytosol] + Xanthine [cytosol]
   Genes: 1161421.3.109.peg

116. Major Facilitator(MFS) TCDB:2.A.1.14.6 (r2137)
   Chloride [extracellular space] <-> Chloride [cytosol]
   Genes: HMPREF1125_RS09970

117. 7-Aminoclonazepam transport, reversible, hypothetical reaction (t7ACZP)
   7-Aminoclonazepam [extracellular space] <-> 7-Aminoclonazepam [cytosol]

118. 7-Amino Nitrozepam transport, reversible, hypothetical reaction (tANZP)
   7-Amino Nitrozepam [extracellular space] <-> 7-Amino Nitrozepam [cytosol]

119. Chloramphenicol transport, reversible, hypothetical reaction (tCAP)
   Chloramphenicol [extracellular space] <-> Chloramphenicol [cytosol]

120. Clonazepam transport, reversible, hypothetical reaction (tCZP)
   Clonazepam [extracellular space] <-> Clonazepam [cytosol]

121. Nitrosochloramphenicol transport, reversible, hypothetical reaction (tNCAP)
   Nitrosochloramphenicol [extracellular space] <-> Nitrosochloramphenicol [cytosol]

122. Nitrazepam transport, reversible, hypothetical reaction (tNZP)
   Nitrazepam, Benzalin, Neozepam [extracellular space] <-> Nitrazepam, Benzalin, Neozepam [cytosol]

123. Copper transport via ABC system (Cuabc), EC 3.6.3.4
   ATP [cytosol] + Cu2+ [extracellular space] + H2O [cytosol] -> ADP [cytosol] + Cu2+ [cytosol] + H+ [cytosol] + phosphate [cytosol]
   Genes: HMPREF1125_RS05285 or HMPREF1125_RS03540

124. Copper export via ATPase (Cut1), EC 3.6.3, 3.6.3.4
   ATP [cytosol] + Cu2+ [cytosol] + H2O [cytosol] -> ADP [cytosol] + Cu2+ [extracellular space] + H+ [cytosol] + phosphate [cytosol]
   Genes: HMPREF1125_RS05285 or HMPREF1125_RS03540

125. Folate Transport by ABCa11 (FOLABCCte)
   ATP [cytosol] + Folate [cytosol] + H2O [cytosol] -> ADP [cytosol] + Folate [extracellular space] + H+ [cytosol] + phosphate [cytosol]
   Genes: 1161421.3.696_27.peg or 1161421.3.697_27.peg or 1161421.3.698_26.peg

126. Folate Transport via Proton Symport (FOLt)
   Folate [extracellular space] + H+ [extracellular space] <-> Folate [cytosol] + H+ [cytosol]

127. magnesium transport via ABC system (MG2abc), EC 3.6.3.2
   ATP [cytosol] + H2O [cytosol] + magnesium [extracellular space] -> ADP [cytosol] + H+ [cytosol] + magnesium [cytosol] + phosphate [cytosol]

128. magnesium transport in/out via permease (no H+) (MGt5)
   magnesium [cytosol] <-> magnesium [extracellular space]
   Genes: (WP_001195063.1 or WP_000815622.1 or WP_000899718.1) or (HMPREF1125_RS04330 or HMPREF1125_RS11505)

Genes: HMPREF1125_RS09450, 1161421.3.882_56.peg, 1161421.3.883_54.peg, 1161421.3.884_55.peg, HMPREF1125_RS12290, HMPREF1125_RS12280, HMPREF1125_RS12285, HMPREF1125_RS04640, HMPREF1125_RS12270, HMPREF1125_RS04735, HMPREF1125_RS10910, HMPREF1125_RS04740, HMPREF1125_RS03190, HMPREF1125_RS03195, HMPREF1125_RS06510, HMPREF1125_RS03200, HMPREF1125_RS04085, 1161421.3.161_30.peg, 1161421.3.1156_16.peg, HMPREF1125_RS06925, HMPREF1125_RS06930, HMPREF1125_RS06920, HMPREF1125_RS05285, HMPREF1125_RS03540, HMPREF1125_RS03120, HMPREF1125_RS11505, HMPREF1125_RS04330, 1161421.3.840_19.peg, 1161421.3.949_20.peg, 1161421.3.696_27.peg, 1161421.3.697_27.peg, 1161421.3.698_26.peg, HMPREF1125_RS07315, HMPREF1125_RS03405, HMPREF1125_RS08750, HMPREF1125_RS08745, HMPREF1125_RS03360, HMPREF1125_RS03170, HMPREF1125_RS03165, 1161421.3.1673_16.peg, 1161421.3.206_28.peg, 1161421.3.207_29.peg, 1161421.3.208_26.peg, 1161421.3.178.peg, 1161421.3.179_25.peg, 1161421.3.180_26.peg, 1161421.3.181_23.peg, 1161421.3.182_22.peg, HMPREF1125_RS03885, 1161421.3.264_27.peg, HMPREF1125_RS12295, HMPREF1125_RS05695, HMPREF1125_RS12300, HMPREF1125_RS05700, HMPREF1125_RS09490, HMPREF1125_RS09495, HMPREF1125_RS05320, HMPREF1125_RS05325, HMPREF1125_RS05315, HMPREF1125_RS12045, HMPREF1125_RS12055, HMPREF1125_RS12050, HMPREF1125_RS06715, HMPREF1125_RS06730, 1161421.3.1244_23.peg, 1161421.3.629_23.peg, 1161421.3.841_25.peg, 1161421.3.843_23.peg, 1161421.3.844_24.peg, WP_001195063.1, WP_000815622.1, WP_000899718.1, HMPREF1125_RS04045, HMPREF1125_RS04055, HMPREF1125_RS04050, HMPREF1125_RS07450, 1161421.3.1262.peg, HMPREF1125_RS07570, 1161421.3.117_8.peg, 1161421.3.1726_8.peg, HMPREF1125_RS07670, HMPREF1125_RS07680, HMPREF1125_RS11940, HMPREF1125_RS07675, HMPREF1125_RS07665, HMPREF1125_RS07660, WP_000026626.1, HMPREF1125_RS06335, 1161421.3.1263.peg, HMPREF1125_RS07725, HMPREF1125_RS07715, HMPREF1125_RS07720, HMPREF1125_RS07730, 1161421.3.245_18.peg, HMPREF1125_RS12310, 1161421.3.1958.peg, HMPREF1125_RS04210, 1161421.3.1737_42.peg, 1161421.3.1738_43.peg, 1161421.3.1739_44.peg, 1161421.3.446_25.peg, HMPREF1125_RS07380, 1161421.3.109.peg, HMPREF1125_RS11060, HMPREF1125_RS11065, HMPREF1125_RS11805, HMPREF1125_RS09970